Lipids in Acidovorax caeni R 24608
Subsystem of EMBL GEMs Acidovorax caeni R 24608, a genome-scale metabolic model of Acidovorax caeni R 24608. It holds 4 reactions and 3 genes.
The model file names no subsystems; reactions are grouped by the subsystem or pathway that their identifiers have in BiGG, VMH, KEGG or MetaCyc, so a group may be only a fragment of its pathway.

- Acetyl-CoA + Decanoyl CoA ⇌ 3-Oxododecanoyl-CoA + Coenzyme A in the cytosol. Acetyl CoA C acyltransferase  decanoyl CoA (EC 2.3.1.16), encoded by WP_054256650.1.
- Acetyl-CoA + Dodecanoyl CoA n C120CoA ⇌ 3-Oxotetradecanoyl-CoA + Coenzyme A in the cytosol. Acetyl CoA C acyltransferase  dodecanoyl CoA, encoded by WP_054256650.1.
- Nicotinamide adenine dinucleotide + Decanoyl CoA ⇌ Trans-Dec-2-enoyl-CoA + H+ + Nicotinamide adenine dinucleotide - reduced in the cytosol. Acyl CoA dehydrogenase  decanoyl CoA (EC 1.1.1, 1.3.99.3), encoded by WP_054255978.1 or WP_054256957.1.
- Nicotinamide adenine dinucleotide + Dodecanoyl CoA n C120CoA ⇌ H+ + Nicotinamide adenine dinucleotide - reduced + Trans Dodec 2 enoyl CoA in the cytosol. Acyl CoA dehydrogenase  dodecanoyl CoA, encoded by WP_054255978.1 or WP_054256957.1.

Genes: WP_054256650.1, WP_054255978.1, WP_054256957.1